One subsystem of SRR9222231.asm1 (Gibbons-Lab/2021_microbiome_course_data), a genome-scale metabolic model of an organism or community that the file does not name: 3 reactions and 1 gene.
The model file names no subsystems; reactions are grouped by the subsystem or pathway that their identifiers have in BiGG, VMH, KEGG or MetaCyc, so a group may be only a fragment of its pathway.

- H2O + Thiamin monophosphate => Phosphate + Thiamin in the cytosol. Thiamin phosphatase (EC 3.1.3.2), no gene assigned. MetaNetX MNXR138861.
- ATP + Thiamin => AMP + H+ + Thiamine diphosphate in the cytosol. Thiamine diphosphokinase (EC 2.7.6.2), encoded by k79_94_7. MetaNetX MNXR138867.
- H2O + Thiamin => 4-Amino-5-hydroxymethyl-2-methylpyrimidine + 4-Methyl-5-(2-hydroxyethyl)-thiazole + H+ in the cytosol. Thiaminase (EC 3.5.99.2), no gene assigned. MetaNetX MNXR138876.

Subsystem: Thiamine metabolism